Murein Recycling in an organism or community that the file does not name
Subsystem of SRR9275472.asm1 (Gibbons-Lab/2021_microbiome_course_data), a genome-scale metabolic model of an organism or community that the file does not name. It holds 22 reactions and 9 genes.
The model file names no subsystems; reactions are grouped by the subsystem or pathway that their identifiers have in BiGG, VMH, KEGG or MetaCyc, so a group may be only a fragment of its pathway.

reaction | equation | compartment | EC | gene rule | PMID
D-alanine-D-alanine dipeptidase | D-Alanyl-D-alanine + H2O -> 2 D-Alanine | cytosol | 3.4.13.22 | k141_58_72 | -
L-alanyl-gamma-L-glutamate peptidase | L-alanine-L-glutamate + H2O -> L-Alanine + L-Glutamate | cytosol | 3.4.13.18 | - | -
Murein D,D-endopeptidase (murein3px4p) (periplasm) | H2O + Two disacharide linked murein units, tripeptide crosslinked tetrapeptide (A2pm->D-ala) (middle of chain) -> Two linked disacharide tetrapeptide and tripeptide murein units (uncrosslinked, middle of chain) | periplasm | - | - | -
Murein lytic transglycosylase (murein4p3p) (periplasm) | Two linked disacharide tetrapeptide and tripeptide murein units (uncrosslinked, middle of chain) -> N-Acetyl-D-glucosamine(anhydrous)N-Acetylmuramyl-tripeptide + N-Acetyl-D-glucosamine(anhydrous)N-Acetylmuramyl-tetrapeptide | periplasm | - | - | -
N-Acetyl-D-glucosamine(anhydrous)N-Acetylmuramyl-tripeptide amidase (periplasm) | N-Acetyl-D-glucosamine(anhydrous)N-Acetylmuramyl-tripeptide + H2O -> L-alanine-D-glutamate-meso-2,6-diaminoheptanedioate + N-Acetyl-D-glucosamine(anhydrous)N-Acetylmuramic acid | periplasm | - | - | -
Tripeptide (LalaDgluMdap) transport via ABC system (periplasm) | L-alanine-D-glutamate-meso-2,6-diaminoheptanedioate [periplasm] + ATP [cytosol] + H2O [cytosol] -> L-alanine-D-glutamate-meso-2,6-diaminoheptanedioate [cytosol] + ADP [cytosol] + H+ [cytosol] + Phosphate [cytosol] | several | - | k141_50_100 or (k141_50_100 and k141_69_15) or (k141_50_100 and k141_50_62 and k141_61_34) or (k141_50_100 and k141_61_34 and k141_69_15) or (k141_50_100 and k141_69_14 and k141_69_15) or (k141_61_34 and k141_69_15 and k141_69_18) | -
UDP-N-acetylmuramate:L-alanyl-gamma-D-glutamyl-meso-diaminopimelate ligase | L-alanine-D-glutamate-meso-2,6-diaminoheptanedioate + ATP + UDP-N-acetylmuramate -> ADP + H+ + Phosphate + UDP-N-acetylmuramoyl-L-alanyl-D-gamma-glutamyl-meso-2,6-diaminopimelate | cytosol | - | k141_20_6 | -
GlcNAc-anhMurNAc transport in via proton symport (periplasm) | N-Acetyl-D-glucosamine(anhydrous)N-Acetylmuramic acid [periplasm] + H+ [periplasm] -> N-Acetyl-D-glucosamine(anhydrous)N-Acetylmuramic acid [cytosol] + H+ [cytosol] | several | - | - | -
N-Acetyl-D-glucosamine(anhydrous)N-Acetylmuramyl beta -1,4-N-acetylglucosaminidase | N-Acetyl-D-glucosamine(anhydrous)N-Acetylmuramic acid + H2O -> N-Acetyl-D-glucosamine + 1,6-anhydrous-N-Acetylmuramate | cytosol | - | k141_50_117 | -
N-acetylglucosamine kinase | N-Acetyl-D-glucosamine + ATP -> N-Acetyl-D-glucosamine 6-phosphate + ADP + H+ | cytosol | 2.7.1.59 | - | -
1,6-anhydrous-N-Acetylmuramate kinase | 1,6-anhydrous-N-Acetylmuramate + ATP + H2O -> N-acetylmuramate 6-phosphate + ADP + H+ | cytosol | - | - | -
GlcNAc-anhMurNAc tripeptide transport in via proton symport (periplasm) | N-Acetyl-D-glucosamine(anhydrous)N-Acetylmuramyl-tripeptide [periplasm] + H+ [periplasm] -> N-Acetyl-D-glucosamine(anhydrous)N-Acetylmuramyl-tripeptide [cytosol] + H+ [cytosol] | several | - | - | -
N-Acetyl-D-glucosamine(anhydrous)N-Acetylmuramyl-tripeptide beta -1,4-N-acetylglucosaminidase | N-Acetyl-D-glucosamine(anhydrous)N-Acetylmuramyl-tripeptide + H2O -> N-Acetyl-D-glucosamine + 1,6-anhydrous-N-Acetylmuramyl-tripeptide | cytosol | - | k141_50_117 | -
Anhydrous-N-Acetylmuramyl-tripeptide amidase | 1,6-anhydrous-N-Acetylmuramyl-tripeptide + H2O -> L-alanine-D-glutamate-meso-2,6-diaminoheptanedioate + 1,6-anhydrous-N-Acetylmuramate | cytosol | - | - | -
N-Acetyl-D-glucosamine(anhydrous)N-Acetylmuramyl-tetrapeptide amidase (periplasm) | N-Acetyl-D-glucosamine(anhydrous)N-Acetylmuramyl-tetrapeptide + H2O -> L-alanine-D-glutamate-meso-2,6-diaminoheptanedioate-D-alanine + N-Acetyl-D-glucosamine(anhydrous)N-Acetylmuramic acid | periplasm | - | - | -
Tetrapeptide (LalaDgluMdapDala) transport via ABC system (periplasm) | L-alanine-D-glutamate-meso-2,6-diaminoheptanedioate-D-alanine [periplasm] + ATP [cytosol] + H2O [cytosol] -> L-alanine-D-glutamate-meso-2,6-diaminoheptanedioate-D-alanine [cytosol] + ADP [cytosol] + H+ [cytosol] + Phosphate [cytosol] | several | - | k141_50_100 or (k141_50_100 and k141_69_15) or (k141_50_100 and k141_50_62 and k141_69_14) or (k141_50_100 and k141_69_14 and k141_69_15) or (k141_69_14 and k141_69_15 and k141_69_18) | -
UDP-N-acetylmuramate:L-alanyl-gamma-D-glutamyl-meso-diaminopimelate-D-alanine ligase | L-alanine-D-glutamate-meso-2,6-diaminoheptanedioate-D-alanine + ATP + UDP-N-acetylmuramate -> ADP + H+ + Phosphate + UDP-N-acetylmuramoyl-L-alanyl-D-gamma-glutamyl-meso-2,6-diaminopimelate-D-alanine | cytosol | - | k141_20_6 | -
UDP-N-acetylmuramoyl-L-alanyl-D-gamma-glutamyl-meso-2,6-diaminopimelate-D-alanine L,D-carboxypeptidase | H2O + UDP-N-acetylmuramoyl-L-alanyl-D-gamma-glutamyl-meso-2,6-diaminopimelate-D-alanine -> D-Alanine + UDP-N-acetylmuramoyl-L-alanyl-D-gamma-glutamyl-meso-2,6-diaminopimelate | cytosol | - | - | -
GlcNAc-anhMurNAc tetrapeptide transport in via proton symport (periplasm) | N-Acetyl-D-glucosamine(anhydrous)N-Acetylmuramyl-tetrapeptide [periplasm] + H+ [periplasm] -> N-Acetyl-D-glucosamine(anhydrous)N-Acetylmuramyl-tetrapeptide [cytosol] + H+ [cytosol] | several | - | - | -
N-Acetyl-D-glucosamine(anhydrous)N-Acetylmuramyl-tetrapeptide beta -1,4-N-acetylglucosaminidase | N-Acetyl-D-glucosamine(anhydrous)N-Acetylmuramyl-tetrapeptide + H2O -> N-Acetyl-D-glucosamine + 1,6-anhydrous-N-Acetylmuramyl-tetrapeptide | cytosol | - | k141_50_117 | -
Anhydrous-N-Acetylmuramyl-tetrapeptide amidase | 1,6-anhydrous-N-Acetylmuramyl-tetrapeptide + H2O -> L-alanine-D-glutamate-meso-2,6-diaminoheptanedioate-D-alanine + 1,6-anhydrous-N-Acetylmuramate | cytosol | - | - | -
Murein L,D-endopeptidase (murein5px3p) (periplasm) | H2O + Two disacharide linked murein units, pentapeptide corsslinked tripeptide (A2pm->A2pm) (middle of chain) -> Two linked disacharide pentapeptide and tripeptide murein units (uncrosslinked, middle of chain) | periplasm | - | - | -

Genes: k141_50_100, k141_69_15, k141_50_62, k141_61_34, k141_69_14, k141_69_18, k141_50_117, k141_58_72, k141_20_6